# Streptomycin biosynthesis - Corynebacterium urealyticum DSM 7109
KEGG pathway cur00521
Organism: Corynebacterium urealyticum DSM 7109 (Prokaryotes > Bacteria > Actinomycetota > Corynebacterium)
The steps and any description are KEGG's general ones. This genome's genes are matched to them by orthology.
Class: Metabolism > Biosynthesis of other secondary metabolites

Streptomycin is an aminocyclitol-aminoglycoside antibiotic produced by Streptomyces griseus. Streptomycin consists of aminocyclitol (streptidine), 6-deoxyhexose (streptose), and N-methyl-L-glucosamine moieties, which are formed by independent biosynthetic pathways. All of the moieties are derived from D-glucose. The streptidine moiety is synthesized via myo-inositol, which is then oxidized at C-1 and transaminated to give scyllo-inosamine. After phosphorylation, the compound is transamidinated by arginine. The same procedure is repeated at the C-3 position. The streptose moiety is made from D-glucose via a dTDP-glucose pathway. The exact biosynthetic route for the N-methyl-L-glucosamine moiety is unknown, though the biosynthetic gene cluster have been proposed.

[dTDP-L-Rha biosynthesis, Glc-1P => dTDP-L-Rha (module M00793, complete in this genome)]
1. D-Glucose 1-phosphate => dTDP-glucose. dTTP + D-Glucose 1-phosphate <=> Diphosphate + dTDP-glucose (R02328, EC 2.7.7.24). Catalysed by glucose-1-phosphate thymidylyltransferase: cu0241.
2. dTDP-glucose => dTDP-4-oxo-6-deoxy-D-glucose. dTDP-glucose <=> dTDP-4-oxo-6-deoxy-D-glucose + H2O (R06513, EC 4.2.1.46). Catalysed by dTDP-glucose 4,6-dehydratase: cu0238.
3. dTDP-4-oxo-6-deoxy-D-glucose <=> dTDP-4-dehydro-beta-L-rhamnose (R06514, EC 5.1.3.13). Catalysed by dTDP-4-dehydrorhamnose 3,5-epimerase: cu0240.
4. dTDP-4-dehydro-beta-L-rhamnose => dTDP-L-rhamnose. dTDP-L-rhamnose + NADP+ <=> dTDP-4-dehydro-beta-L-rhamnose + NADPH + H+ (R02777, EC 1.1.1.133). Catalysed by dTDP-4-dehydrorhamnose reductase: cu0469.

[Further reactions]
D-Glucose 6-phosphate <=> 1D-myo-Inositol 3-phosphate (R07324, EC 5.5.1.4). Catalysed by myo-inositol-1-phosphate synthase: cu1992.
1D-myo-Inositol 3-phosphate => myo-Inositol. 1D-myo-Inositol 3-phosphate + H2O <=> myo-Inositol + Orthophosphate (R01187, EC 3.1.3.25). Catalysed by myo-inositol-1(or 4)-monophosphatase: cu0903, cu1170.
D-Glucose => D-Glucose 6-phosphate. ATP + D-Glucose <=> ADP + D-Glucose 6-phosphate (R00299, EC 2.7.1.2). Catalysed by glucokinase: cu1228.

[Compounds on the reference map, across all species]
D-Glucose; D-Glucose 6-phosphate; D-Glucose 1-phosphate; myo-Inositol; Streptomycin; dTDP-4-dehydro-beta-L-rhamnose; 2,4,6/3,5-Pentahydroxycyclohexanone; dTDP-glucose; Streptidine 6-phosphate; Streptomycin 6-phosphate; 1-Amino-1-deoxy-scyllo-inositol; Dihydrostreptomycin 6-phosphate; 1-Amino-1-deoxy-scyllo-inositol 4-phosphate; 1-Guanidino-1-deoxy-scyllo-inositol 4-phosphate; 1D-1-Guanidino-3-amino-1,3-dideoxy-scyllo-inositol; dTDP-L-rhamnose; dTDP-L-dihydrostreptose; 1D-myo-Inositol 3-phosphate; 1-Guanidino-1-deoxy-scyllo-inositol; 1D-1-Guanidino-1-deoxy-3-dehydro-scyllo-inositol; O-(1->4)-alpha-L-Dihydrostreptosyl-streptidine 6-phosphate; NDP-N-methyl-L-glucosamine; N1-Amidinostreptamine 6-phosphate; dTDP-4-oxo-6-deoxy-D-glucose

[Modules complete in this genome]
dTDP-L-Rha biosynthesis, Glc-1P => dTDP-L-Rha (M00793)

[Related pathways]
Polyketide sugar unit biosynthesis
